Cardiolipin Biosynthesis CL(22:5(4Z,7Z,10Z,13Z,16Z)/22:6(4Z,7Z,10Z,13Z,16Z,19Z)/20:3(11Z,14Z,17Z)/16:1(9Z)) (SMP0287637)

Organism: Homo sapiens
Category: Metabolite Pathway / Metabolic

Description:
Cardiolipin (CL) is an important component of the inner mitochondrial membrane where it constitutes about 20% of the total lipid composition. It is essential for the optimal function of numerous enzymes that are involved in mitochondrial energy metabolism (Wikipedia). Cardiolipin biosynthesis occurs mainly in the mitochondria, but there also exists an alternative synthesis route for CDP-diacylglycerol that takes place in the endoplasmic reticulum. This second route may supplement this pathway. All membrane-localized enzymes are coloured dark green in the image. First, dihydroxyacetone phosphate (or glycerone phosphate) from glycolysis is used by the cytosolic enzyme glycerol-3-phosphate dehydrogenase [NAD(+)] to synthesize sn-glycerol 3-phosphate. Second, the mitochondrial outer membrane enzyme glycerol-3-phosphate acyltransferase esterifies an acyl-group to the sn-1 position of sn-glycerol 3-phosphate to form 1-acyl-sn-glycerol 3-phosphate (lysophosphatidic acid or LPA). Third, the enzyme 1-acyl-sn-glycerol-3-phosphate acyltransferase converts LPA into phosphatidic acid (PA or 1,2-diacyl-sn-glycerol 3-phosphate) by esterifying an acyl-group to the sn-2 position of the glycerol backbone. PA is then transferred to the inner mitochondrial membrane to continue cardiolipin synthesis. Fourth, magnesium-dependent phosphatidate cytidylyltransferase catalyzes the conversion of PA into CDP-diacylglycerol. Fifth, CDP-diacylglycerol--glycerol-3-phosphate 3-phosphatidyltransferase synthesizes phosphatidylglycerophosphate (PGP). Sixth, phosphatidylglycerophosphatase and protein-tyrosine phosphatase dephosphorylates PGP to form phosphatidylglycerol (PG). Last, cardiolipin synthase catalyzes the synthesis of cardiolipin by transferring a phosphatidyl group from a second CDP-diacylglycerol to PG. It requires a divalent metal cation cofactor.

Reactions among these elements:
1. Dihydroxyacetone phosphate + NADH => Glycerol 3-phosphate + NAD; catalysed by Glycerol-3-phosphate dehydrogenase [NAD(+)], cytoplasmic (GPD1)
2. Osbondoyl-CoA + Glycerol 3-phosphate => Coenzyme A + LysoPA(22:5(4Z,7Z,10Z,13Z,16Z)/0:0); catalysed by Glycerol-3-phosphate acyltransferase (GPAM)
3. LysoPA(22:5(4Z,7Z,10Z,13Z,16Z)/0:0) + Docosahexaenoyl-CoA => PA(22:5(4Z,7Z,10Z,13Z,16Z)/22:6(4Z,7Z,10Z,13Z,16Z,19Z)) + Coenzyme A; catalysed by 1-Acyl-sn-glycerol-3-phosphate acyltransferase epsilon (AGPAT5)
4. Cytidine triphosphate + PA(22:5(4Z,7Z,10Z,13Z,16Z)/22:6(4Z,7Z,10Z,13Z,16Z,19Z)) => Pyrophosphate + CDP-DG(22:5(4Z,7Z,10Z,13Z,16Z)/22:6(4Z,7Z,10Z,13Z,16Z,19Z)); catalysed by Phosphatidate cytidylyltransferase 2 (CDS2)
5. CDP-DG(22:5(4Z,7Z,10Z,13Z,16Z)/22:6(4Z,7Z,10Z,13Z,16Z,19Z)) + Glycerol 3-phosphate => PGP(22:5(4Z,7Z,10Z,13Z,16Z)/22:6(4Z,7Z,10Z,13Z,16Z,19Z)) + Cytidine monophosphate; catalysed by CDP-diacylglycerol--glycerol-3-phosphate 3-phosphatidyltransferase, mitochondrial (PGS1)

Proteins:
Glycerol-3-phosphate dehydrogenase [NAD(+)], cytoplasmic (GPD1, P21695); 1-Acyl-sn-glycerol-3-phosphate acyltransferase epsilon (AGPAT5, Q9NUQ2); Phosphatidate cytidylyltransferase 2 (CDS2, O95674); CDP-diacylglycerol--glycerol-3-phosphate 3-phosphatidyltransferase, mitochondrial (PGS1, Q32NB8); Phosphatidylglycerophosphatase and protein-tyrosine phosphatase 1 (PTPMT1, Q8WUK0); Cardiolipin synthase (CRLS1, Q9UJA2); Glycerol-3-phosphate acyltransferase

Genes in the diagram:
GPAM

Metabolites:
CDP-DG(22:5(4Z,7Z,10Z,13Z,16Z)/22:6(4Z,7Z,10Z,13Z,16Z,19Z)); Coenzyme A; Cytidine monophosphate; Cytidine triphosphate; Dihydroxyacetone phosphate; Docosahexaenoyl-CoA; Glycerol 3-phosphate; Hydrogen Ion; LysoPA(22:5(4Z,7Z,10Z,13Z,16Z)/0:0); NAD; NADH; Osbondoyl-CoA; PA(22:5(4Z,7Z,10Z,13Z,16Z)/22:6(4Z,7Z,10Z,13Z,16Z,19Z)); PG(16:0/16:0); PGP(22:5(4Z,7Z,10Z,13Z,16Z)/22:6(4Z,7Z,10Z,13Z,16Z,19Z)); Phosphate; Pyrophosphate; Water

References:
PMID 16678169, PMID 21173190, PMID 22409430, PMID 18238778, PMID 24549054, PMID 7772607, PMID 14702039, PMID 17974005